# Cardiolipin Biosynthesis CL(13:0/i-14:0/18:2(9Z,11Z)/24:0) (SMP0197476)

Organism: Homo sapiens
Category: Metabolic

## Description
Cardiolipin (CL) is an important component of the inner mitochondrial membrane where it constitutes about 20% of the total lipid composition. It is essential for the optimal function of numerous enzymes that are involved in mitochondrial energy metabolism (Wikipedia). Cardiolipin biosynthesis occurs mainly in the mitochondria, but there also exists an alternative synthesis route for CDP-diacylglycerol that takes place in the endoplasmic reticulum. This second route may supplement this pathway. All membrane-localized enzymes are coloured dark green in the image. First, dihydroxyacetone phosphate (or glycerone phosphate) from glycolysis is used by the cytosolic enzyme glycerol-3-phosphate dehydrogenase [NAD(+)] to synthesize sn-glycerol 3-phosphate. Second, the mitochondrial outer membrane enzyme glycerol-3-phosphate acyltransferase esterifies an acyl-group to the sn-1 position of sn-glycerol 3-phosphate to form 1-acyl-sn-glycerol 3-phosphate (lysophosphatidic acid or LPA). Third, the enzyme 1-acyl-sn-glycerol-3-phosphate acyltransferase converts LPA into phosphatidic acid (PA or 1,2-diacyl-sn-glycerol 3-phosphate) by esterifying an acyl-group to the sn-2 position of the glycerol backbone. PA is then transferred to the inner mitochondrial membrane to continue cardiolipin synthesis. Fourth, magnesium-dependent phosphatidate cytidylyltransferase catalyzes the conversion of PA into CDP-diacylglycerol. Fifth, CDP-diacylglycerol--glycerol-3-phosphate 3-phosphatidyltransferase synthesizes phosphatidylglycerophosphate (PGP). Sixth, phosphatidylglycerophosphatase and protein-tyrosine phosphatase dephosphorylates PGP to form phosphatidylglycerol (PG). Last, cardiolipin synthase catalyzes the synthesis of cardiolipin by transferring a phosphatidyl group from a second CDP-diacylglycerol to PG. It requires a divalent metal cation cofactor.

## References
PMID 16678169, PMID 21173190, PMID 22409430, PMID 18238778, PMID 16460752, PMID 24549054, PMID 7772607, PMID 14702039, PMID 17974005